Shewanella_sp_S7_bc7_testmultiplegenomes (TheMEMOLab/SalmonMicrobialGenomeAtlas_SMGA): Glutathione metabolism
Organism: Shewanella sp. S7
6 reactions and 15 genes.
The model file names no subsystems; reactions are grouped by the subsystem or pathway that their identifiers have in BiGG, VMH, KEGG or MetaCyc, so a group may be only a fragment of its pathway.

reaction | equation | compartment | EC | gene rule | PMID
R_rxn00086: glutathione NADP plus oxidoreductase | NADP+ + 2 Reduced glutathione → H+ + NADPH + Oxidized glutathione | cytosol | 1.6.4.2, 1.8.1.7 | Shewanella_sp._S7_bc7__testmultiplegenomes.RAST.CDS.2493 | -
R_rxn00205: glutathione hydrogen peroxide oxidoreductase | Hydrogen peroxide + 2 Reduced glutathione → 2 H2O + Oxidized glutathione | cytosol | 1.11.1.9 | Shewanella_sp._S7_bc7__testmultiplegenomes.RAST.CDS.4018 or Shewanella_sp._S7_bc7__testmultiplegenomes.RAST.CDS.1165 | -
R_rxn00350: glutathione gamma glutamylaminopeptidase | H2O + Reduced glutathione ⇌ L-Glutamate + Cys Gly | cytosol | 2.3.2.2, 3.4.19.13 | Shewanella_sp._S7_bc7__testmultiplegenomes.RAST.CDS.790 or Shewanella_sp._S7_bc7__testmultiplegenomes.RAST.CDS.1803 | -
R_rxn00650: L cysteinylglycine dipeptidase | H2O + Cys Gly ⇌ Glycine + L-Cysteine | cytosol | 3.4.11.1, 3.4.11.2, 3.4.11.23 | Shewanella_sp._S7_bc7__testmultiplegenomes.RAST.CDS.4099 or Shewanella_sp._S7_bc7__testmultiplegenomes.RAST.CDS.9 or (Shewanella_sp._S7_bc7__testmultiplegenomes.RAST.CDS.3586 or Shewanella_sp._S7_bc7__testmultiplegenomes.RAST.CDS.539) or (Shewanella_sp._S7_bc7__testmultiplegenomes.RAST.CDS.3548 or Shewanella_sp._S7_bc7__testmultiplegenomes.RAST.CDS.3549 or Shewanella_sp._S7_bc7__testmultiplegenomes.RAST.CDS.1249) or Shewanella_sp._S7_bc7__testmultiplegenomes.RAST.CDS.9 or Shewanella_sp._S7_bc7__testmultiplegenomes.RAST.CDS.3437 | -
R_rxn00646: L glutamate L cysteine gamma ligase ADP forming | ATP + L-Glutamate + L-Cysteine → H+ + ADP + Phosphate + Gamma-L-Glutamyl-L-cysteine | cytosol | 6.3.2.2 | Shewanella_sp._S7_bc7__testmultiplegenomes.RAST.CDS.3745 | -
R_rxn00351: gamma L glutamyl L cysteine glycine ligase ADP forming | ATP + Glycine + Gamma-L-Glutamyl-L-cysteine → H+ + ADP + Phosphate + Reduced glutathione | cytosol | 6.3.2.3 | Shewanella_sp._S7_bc7__testmultiplegenomes.RAST.CDS.3397 | -